One subsystem of KBase model GCF_000020365.1, a genome-scale metabolic model of Desulforapulum autotrophicum HRM2: 9 reactions and 6 genes.
The model file names no subsystems; reactions are grouped by the subsystem or pathway that their identifiers have in BiGG, VMH, KEGG or MetaCyc, so a group may be only a fragment of its pathway.

1. D-ribulose 5-phosphate formate-lyase (L-3,4-dihydroxybutan-2-one 4-phosphate-forming), EC 4.1.99.12
   D-Ribulose5-phosphate -> Formate + H+ + 3-4-dihydroxy-2-butanone4-phosphate  (cytosol)
   Genes: HRM2_RS15430 and HRM2_RS14020
   KEGG R07281

2. 5-amino-6-(D-ribitylamino)uracil butanedionetransferase, EC 2.5.1.78
   4--1-D-Ribitylamino-5-aminouracil + 3-4-dihydroxy-2-butanone4-phosphate <-> 2 H2O + Phosphate + H+ + 6-7-Dimethyl-8--1-D-ribityllumazine  (cytosol)
   Genes: HRM2_RS15425
   KEGG R04457

3. 6,7-Dimethyl-8-(1-D-ribityl)lumazine:6,7-dimethyl-8-(1-D-ribityl)lumazine 2,3-butanediyltransferase, EC 2.5.1.9
   H+ + 2 6-7-Dimethyl-8--1-D-ribityllumazine -> Riboflavin + 4--1-D-Ribitylamino-5-aminouracil  (cytosol)
   Genes: HRM2_RS15435
   KEGG R00066

4. ATP:riboflavin 5'-phosphotransferase, EC 2.7.1.26
   ATP + Riboflavin <-> ADP + FMN + H+  (cytosol)
   Genes: HRM2_RS13360
   KEGG R00549

5. ATP:FMN adenylyltransferase, EC 2.7.7.2
   ATP + FMN -> PPi + FAD  (cytosol)
   Genes: HRM2_RS13360
   KEGG R00161

6. GTP 7,8-8,9-dihydrolase (diphosphate-forming), EC 3.5.4.25
   3 H2O + GTP -> PPi + Formate + 3 H+ + 2,5-Diamino-6-(5'-phosphoribosylamino)-4-pyrimidineone  (cytosol)
   Genes: HRM2_RS15430
   KEGG R00425

7. 2,5-Diamino-6-hydroxy-4-(5-phosphoribosylamino)-pyrimidine 2-aminohydrolase, EC 3.5.4.26
   H2O + H+ + 2,5-Diamino-6-(5'-phosphoribosylamino)-4-pyrimidineone -> NH3 + 5-Amino-6--5-phosphoribosylaminouracil  (cytosol)
   Genes: HRM2_RS15440
   KEGG R03459

8. 5-amino-6-(5-phosphoribitylamino)uracil:NADP+ 1'-oxidoreductase, EC 1.1.1.193
   NADP + 5-Amino-6--5-phosphoribitylaminouracil <-> NADPH + H+ + 5-Amino-6--5-phosphoribosylaminouracil  (cytosol)
   Genes: HRM2_RS15440
   KEGG R03458

9. pyrimidine phosphatase, EC 3.1.3.-, 3.1.3.104
   H2O + 5-Amino-6--5-phosphoribitylaminouracil -> Phosphate + 4--1-D-Ribitylamino-5-aminouracil  (cytosol)
   KEGG R07280

Genes: HRM2_RS15430, HRM2_RS14020, HRM2_RS13360, HRM2_RS15425, HRM2_RS15435, HRM2_RS15440

Subsystem: Riboflavin metabolism